Methane metabolism in Klebsiella pneumoniae subsp rhinoscleris ATCC 13884
Subsystem of AGORA2 Klebsiella pneumoniae subsp rhinoscleris ATCC 13884, a genome-scale metabolic model of Klebsiella pneumoniae subsp rhinoscleris ATCC 13884, version 2.01. It holds 6 reactions and 8 genes.
Reactions are grouped by the subsystem they have in other AGORA2 strains.

1. 6-phospho-3-hexuloisomerase (6P3HXI), EC 5.3.1.27
   D-arabino-6-Phospho-hex-3-ulose ⇌ D-Fructose 6-phosphate  (cytoplasm)
   Genes: WP_004872522.1 or BN1223_RS13790 or BN1223_RS14505 or WP_002922139.1 or WP_004145694.1
   MetaNetX MNXR85335

2. aldehyde dehydrogenase (formaldehyde, NAD) (ALDD1), EC 1.2.1.46
   formaldehyde + H2O + NAD+ → Formate + 2 H+ + NADH  (cytoplasm)

3. alpha,beta-Dihydroxyethyl-TPP:formaldehyde glycolaldehydetransferase (FALDGAT)
   alpha,beta-Dihydroxyethyl-ThDP + formaldehyde ⇌ glycerone + H+ + Thiamine diphosphate  (cytoplasm)
   Genes: WP_004144655.1

4. D-Xylulose-5-phosphate:formaldehyde glycolaldehydetransferase (X5PGAT)
   formaldehyde + D-xylulose 5-phosphate(2-) ⇌ glycerone + Glyceraldehyde 3-phosphate  (cytoplasm)
   Genes: WP_004144655.1

5. formaldehyde dehydrogenase (FALDH2), EC 1.1.1, 1.1.1.284
   hydroxymethylglutathione + NAD+ ⇌ S-formylglutathionate(1-) + H+ + NADH  (cytoplasm)
   Genes: BN1223_RS17395
   MetaNetX MNXR2062

6. S-(hydroxymethyl)glutathione:NADP+ oxidoreductase (SHMGTyOX), EC 1.1.1.284
   S-(hydroxymethyl)glutathione(1-) + NADP+ ⇌ S-formylglutathionate(1-) + H+ + NADPH  (cytoplasm)
   Genes: WP_004140529.1 or BN1223_RS17395
   MetaNetX MNXR8605

Genes: WP_004872522.1, BN1223_RS13790, BN1223_RS14505, WP_002922139.1, WP_004145694.1, WP_004144655.1, BN1223_RS17395, WP_004140529.1